Pathway: Metabolic pathways - Schaalia turicensis (part 2 of 4)
KEGG pathway stuc01100
Organism: Schaalia turicensis (Prokaryotes > Bacteria > Actinomycetota > Schaalia)
The steps and any description are KEGG's general ones. This genome's genes are matched to them by orthology.

[Cysteine biosynthesis, serine => cysteine (module M00021, complete in this genome)]
1. L-Serine <=> O-Acetyl-L-serine. L-Serine + Acetyl-CoA <=> O-Acetyl-L-serine + CoA (R00586, EC 2.3.1.30). Catalysed by serine O-acetyltransferase: cysE (G5S47_04835).
2. O-Acetyl-L-serine + Hydrogen sulfide <=> L-Cysteine. O-Acetyl-L-serine + Hydrogen sulfide <=> L-Cysteine + Acetate (R00897, EC 2.5.1.47). Catalysed by cysteine synthase: cysK (G5S47_04830).

[Phosphate acetyltransferase-acetate kinase pathway, acetyl-CoA => acetate (module M00579, complete in this genome)]
1. Acetyl-CoA <=> Acetyl phosphate. Acetyl-CoA + Orthophosphate <=> CoA + Acetyl phosphate (R00230, EC 2.3.1.8). Catalysed by phosphate acetyltransferase: pta (G5S47_06120).
2. Acetyl phosphate <=> Acetate. ATP + Acetate <=> ADP + Acetyl phosphate (R00315, EC 2.7.2.1). Catalysed by acetate kinase: G5S47_06125.

[Proline degradation, proline => glutamate (module M00970, complete in this genome)]
1. L-Proline <=> (S)-1-Pyrroline-5-carboxylate. L-Proline + Quinone <=> (S)-1-Pyrroline-5-carboxylate + Hydroquinone (R01253, EC 1.5.5.2). Catalysed by RHH-type transcriptional regulator, proline utilization regulon repressor / proline dehydrogenase / delta 1-pyrroline-5-carboxylate dehydrogenase: G5S47_00330.
2. (S)-1-Pyrroline-5-carboxylate <=> L-Glutamate 5-semialdehyde. L-Glutamate 5-semialdehyde <=> (S)-1-Pyrroline-5-carboxylate + H2O (R03314). Non-enzymatic.
3. L-Glutamate 5-semialdehyde <=> L-Glutamate. L-Glutamate 5-semialdehyde + NADP+ + H2O <=> L-Glutamate + NADPH + H+ (R13148, EC 1.2.1.88). Catalysed by RHH-type transcriptional regulator, proline utilization regulon repressor / proline dehydrogenase / delta 1-pyrroline-5-carboxylate dehydrogenase: G5S47_00330.

[UDP-Galf biosynthesis, UDP-Glc => UDP-Galf (module M01004, complete in this genome)]
1. UDP-glucose <=> UDP-alpha-D-galactose (R00291, EC 5.1.3.2). Catalysed by UDP-glucose 4-epimerase: galE (G5S47_05865).
2. UDP-alpha-D-galactose <=> UDP-alpha-D-galactofuranose (R00505, EC 5.4.99.9). Catalysed by UDP-galactopyranose mutase: glf (G5S47_04705).

[Heme biosynthesis, plants and bacteria, glutamate => heme (module M00121, partly present)]
1. L-Glutamate <=> L-Glutamyl-tRNA(Glu). tRNA(Glu) + L-Glutamate + ATP <=> L-Glutamyl-tRNA(Glu) + Diphosphate + AMP (R05578, EC 6.1.1.17). Catalysed by glutamyl-tRNA synthetase: G5S47_00530, G5S47_02265.
2. L-Glutamyl-tRNA(Glu) <=> (S)-4-Amino-5-oxopentanoate. L-Glutamyl-tRNA(Glu) + NADPH + H+ <=> (S)-4-Amino-5-oxopentanoate + tRNA(Glu) + NADP+ (R04109, EC 1.2.1.70). Catalysed by glutamyl-tRNA reductase: G5S47_07445.
3. (S)-4-Amino-5-oxopentanoate <=> 5-Aminolevulinate. 5-Aminolevulinate <=> (S)-4-Amino-5-oxopentanoate (R02272, EC 5.4.3.8). Catalysed by glutamate-1-semialdehyde 2,1-aminomutase: G5S47_07475.
4. 5-Aminolevulinate <=> Porphobilinogen. 2 5-Aminolevulinate <=> Porphobilinogen + 2 H2O (R00036, EC 4.2.1.24). Catalysed by porphobilinogen synthase: hemB (G5S47_07470).
5. Porphobilinogen <=> Hydroxymethylbilane. 4 Porphobilinogen + H2O <=> Hydroxymethylbilane + 4 Ammonia (R00084, EC 2.5.1.61). Catalysed by hydroxymethylbilane synthase: hemC (G5S47_07460).
6. Hydroxymethylbilane <=> Uroporphyrinogen III. Hydroxymethylbilane <=> Uroporphyrinogen III + H2O (R03165, EC 4.2.1.75). Catalysed by uroporphyrinogen III methyltransferase / synthase: G5S47_07465.
7. Uroporphyrinogen III <=> Coproporphyrinogen III. Uroporphyrinogen III <=> Coproporphyrinogen III + 4 CO2 (R03197, EC 4.1.1.37). Catalysed by uroporphyrinogen decarboxylase: hemE (G5S47_07450).
8. Coproporphyrinogen III <=> Protoporphyrinogen IX. Reaction R03220 or R06895. No gene is listed for this step.
9. Protoporphyrinogen IX <=> Protoporphyrin. Protoporphyrinogen IX + 3 Oxygen <=> Protoporphyrin + 3 Hydrogen peroxide (R03222, EC 1.3.3.4). Catalysed by protoporphyrinogen/coproporphyrinogen III oxidase: G5S47_07455. Alternatively: Protoporphyrinogen IX + 3 Quinone <=> Protoporphyrin + 3 Hydroquinone (R09489, EC 1.3.5.3). Catalysed by menaquinone-dependent protoporphyrinogen oxidase: G5S47_03270.
10. Protoporphyrin <=> Heme. Protoporphyrin + Fe2+ <=> Heme + 2 H+ (R00310, EC 4.98.1.1). Catalysed by protoporphyrin/coproporphyrin ferrochelatase: hemH (G5S47_07045).

[Tetrahydrofolate biosynthesis, GTP => THF (module M00126, partly present)]
1. GTP <=> Formamidopyrimidine nucleoside triphosphate. GTP + H2O <=> Formamidopyrimidine nucleoside triphosphate (R00428, EC 3.5.4.16). Catalysed by GTP cyclohydrolase IA: folE (G5S47_00925).
2. Formamidopyrimidine nucleoside triphosphate <=> 2,5-Diaminopyrimidine nucleoside triphosphate. Formamidopyrimidine nucleoside triphosphate + H2O <=> 2,5-Diaminopyrimidine nucleoside triphosphate + Formate (R05046, EC 3.5.4.16). Catalysed by GTP cyclohydrolase IA: folE.
3. 2,5-Diaminopyrimidine nucleoside triphosphate <=> 2,5-Diamino-6-(5'-triphosphoryl-3',4'-trihydroxy-2'-oxopentyl)-amino-4-oxopyrimidine (R05048, EC 3.5.4.16). Catalysed by GTP cyclohydrolase IA: folE.
4. 2,5-Diamino-6-(5'-triphosphoryl-3',4'-trihydroxy-2'-oxopentyl)-amino-4-oxopyrimidine <=> 7,8-Dihydroneopterin 3'-triphosphate. 7,8-Dihydroneopterin 3'-triphosphate + H2O <=> 2,5-Diamino-6-(5'-triphosphoryl-3',4'-trihydroxy-2'-oxopentyl)-amino-4-oxopyrimidine (R04639, EC 3.5.4.16). Catalysed by GTP cyclohydrolase IA: folE.
5. 7,8-Dihydroneopterin 3'-triphosphate <=> Dihydroneopterin phosphate. Reaction R04638. No gene is listed for this step.
6. Dihydroneopterin phosphate <=> 7,8-Dihydroneopterin. Reaction R04621. No gene is listed for this step.
7. 7,8-Dihydroneopterin <=> 6-(Hydroxymethyl)-7,8-dihydropterin. Reaction R03504. No gene is listed for this step.
8. 6-(Hydroxymethyl)-7,8-dihydropterin <=> 6-Hydroxymethyl-7,8-dihydropterin diphosphate. Reaction R03503. No gene is listed for this step.
9. From the product of step 7: 6-(Hydroxymethyl)-7,8-dihydropterin <=> Dihydropteroate. 6-(Hydroxymethyl)-7,8-dihydropterin + 4-Aminobenzoate <=> Dihydropteroate + H2O (R03066, EC 2.5.1.15). Catalysed by dihydropteroate synthase: folP (G5S47_00930); dihydropteroate synthase type 1: sul1 (G5S47_08120).
10. From the product of step 8: 6-Hydroxymethyl-7,8-dihydropterin diphosphate <=> Dihydropteroate. 6-Hydroxymethyl-7,8-dihydropterin diphosphate + 4-Aminobenzoate <=> Diphosphate + Dihydropteroate (R03067, EC 2.5.1.15). Catalysed by dihydropteroate synthase: folP; dihydropteroate synthase type 1: sul1.
11. Dihydropteroate <=> Dihydrofolate. ATP + Dihydropteroate + L-Glutamate <=> ADP + Orthophosphate + Dihydrofolate (R02237, EC 6.3.2.12, 6.3.2.17). Catalysed by dihydrofolate synthase / folylpolyglutamate synthase: G5S47_03130.
12. Dihydrofolate <=> Tetrahydrofolate. Tetrahydrofolate + NAD+ <=> Dihydrofolate + NADH + H+ (R00936, EC 1.5.1.3). Catalysed by dihydrofolate reductase: G5S47_02050. Alternatively: Tetrahydrofolate + NADP+ <=> Dihydrofolate + NADPH + H+ (R00939, EC 1.5.1.3). Catalysed by dihydrofolate reductase: G5S47_02050.

[Glycolysis (Embden-Meyerhof pathway), glucose => pyruvate (module M00001, partly present)]
1. alpha-D-Glucose <=> alpha-D-Glucose 6-phosphate. Polyphosphate + alpha-D-Glucose <=> Polyphosphate + alpha-D-Glucose 6-phosphate (R02189, EC 2.7.1.63). Catalysed by polyphosphate glucokinase: G5S47_03250, G5S47_06310.
2. alpha-D-Glucose 6-phosphate <=> D-Fructose 6-phosphate (R13199, EC 5.3.1.9). Catalysed by glucose-6-phosphate isomerase: pgi (G5S47_06095).
3. D-Fructose 6-phosphate <=> D-Fructose 1,6-bisphosphate. Reaction R00756 or R05805. No gene is listed for this step.
4. D-Fructose 1,6-bisphosphate <=> Glycerone phosphate + D-Glyceraldehyde 3-phosphate (R01068, EC 4.1.2.13). Catalysed by fructose-bisphosphate aldolase, class II: fbaA (G5S47_06915).
5. Glycerone phosphate <=> D-Glyceraldehyde 3-phosphate. Reaction R01015 (G5S47_03895), as in step 1 of module M00002.
6. D-Glyceraldehyde 3-phosphate <=> 3-Phospho-D-glyceroyl phosphate. Reaction R01061 (gap), as in step 2 of module M00002.
7. 3-Phospho-D-glyceroyl phosphate <=> 3-Phospho-D-glycerate. Reaction R01512 (G5S47_03900), as in step 3 of module M00002.
8. 3-Phospho-D-glycerate <=> 2-Phospho-D-glycerate. Reaction R01518 (G5S47_00725), as in step 4 of module M00002.
9. 2-Phospho-D-glycerate <=> Phosphoenolpyruvate. Reaction R00658 (eno), as in step 5 of module M00002.
10. Phosphoenolpyruvate <=> Pyruvate. Reaction R00200 (pyk), as in step 6 of module M00002.

[Lysine biosynthesis, succinyl-DAP pathway, aspartate => lysine (module M00016, partly present)]
1. L-Aspartate <=> 4-Phospho-L-aspartate. Reaction R00480 (G5S47_07400), as in step 1 of module M00018.
2. 4-Phospho-L-aspartate <=> L-Aspartate 4-semialdehyde. Reaction R02291 (G5S47_07395), as in step 2 of module M00018.
3. L-Aspartate 4-semialdehyde <=> (2S,4S)-4-Hydroxy-2,3,4,5-tetrahydrodipicolinate. L-Aspartate 4-semialdehyde + Pyruvate <=> (2S,4S)-4-Hydroxy-2,3,4,5-tetrahydrodipicolinate + H2O (R10147, EC 4.3.3.7). Catalysed by 4-hydroxy-tetrahydrodipicolinate synthase: dapA (G5S47_02605).
4. (2S,4S)-4-Hydroxy-2,3,4,5-tetrahydrodipicolinate <=> 2,3,4,5-Tetrahydrodipicolinate. 2,3,4,5-Tetrahydrodipicolinate + NAD+ + H2O <=> (2S,4S)-4-Hydroxy-2,3,4,5-tetrahydrodipicolinate + NADH + H+ (R04198, EC 1.17.1.8). Catalysed by 4-hydroxy-tetrahydrodipicolinate reductase: G5S47_02595. Alternatively: 2,3,4,5-Tetrahydrodipicolinate + NADP+ + H2O <=> (2S,4S)-4-Hydroxy-2,3,4,5-tetrahydrodipicolinate + NADPH + H+ (R04199, EC 1.17.1.8). Catalysed by 4-hydroxy-tetrahydrodipicolinate reductase: G5S47_02595.
5. 2,3,4,5-Tetrahydrodipicolinate <=> N-Succinyl-2-L-amino-6-oxoheptanedioate. Succinyl-CoA + 2,3,4,5-Tetrahydrodipicolinate + H2O <=> CoA + N-Succinyl-2-L-amino-6-oxoheptanedioate (R04365, EC 2.3.1.117). Catalysed by 2,3,4,5-tetrahydropyridine-2,6-dicarboxylate N-succinyltransferase: dapD (G5S47_05900).
6. N-Succinyl-2-L-amino-6-oxoheptanedioate <=> N-Succinyl-LL-2,6-diaminoheptanedioate. Reaction R04475. No gene is listed for this step.
7. N-Succinyl-LL-2,6-diaminoheptanedioate <=> LL-2,6-Diaminoheptanedioate. N-Succinyl-LL-2,6-diaminoheptanedioate + H2O <=> Succinate + LL-2,6-Diaminoheptanedioate (R02734, EC 3.5.1.18). Catalysed by succinyl-diaminopimelate desuccinylase: G5S47_01705.
8. LL-2,6-Diaminoheptanedioate <=> meso-2,6-Diaminoheptanedioate (R02735, EC 5.1.1.7). Catalysed by diaminopimelate epimerase: dapF (G5S47_02675).
9. meso-2,6-Diaminoheptanedioate <=> L-Lysine. meso-2,6-Diaminoheptanedioate <=> L-Lysine + CO2 (R00451, EC 4.1.1.20). Catalysed by diaminopimelate decarboxylase: lysA (G5S47_02425).

[Reductive pentose phosphate cycle (Calvin cycle) (module M00165, partly present)]
1. CO2 + D-Ribulose 1,5-bisphosphate <=> 3-Phospho-D-glycerate. Reaction R00024. No gene is listed for this step.
2. 3-Phospho-D-glycerate <=> 3-Phospho-D-glyceroyl phosphate. Reaction R01512 (G5S47_03900), as in step 3 of module M00002.
3. 3-Phospho-D-glyceroyl phosphate <=> D-Glyceraldehyde 3-phosphate. Reaction R01061 (gap), as in step 2 of module M00002.
4. D-Glyceraldehyde 3-phosphate <=> Glycerone phosphate. Reaction R01015 (G5S47_03895), as in step 1 of module M00002.
5. D-Glyceraldehyde 3-phosphate + Glycerone phosphate <=> D-Fructose 1,6-bisphosphate. Reaction R01068 (fbaA), as in step 4 of module M00001.
6. D-Fructose 1,6-bisphosphate <=> D-Fructose 6-phosphate. Reaction R00762. No gene is listed for this step.
7. D-Fructose 6-phosphate + D-Glyceraldehyde 3-phosphate <=> D-Erythrose 4-phosphate + D-Xylulose 5-phosphate (R01067, EC 2.2.1.1). Catalysed by transketolase: G5S47_03835.
8. D-Erythrose 4-phosphate + Glycerone phosphate <=> Sedoheptulose 1,7-bisphosphate. Sedoheptulose 1,7-bisphosphate <=> Glycerone phosphate + D-Erythrose 4-phosphate (R01829, EC 4.1.2.13). Catalysed by fructose-bisphosphate aldolase, class II: fbaA.
9. From the product of step 7: D-Erythrose 4-phosphate + D-Fructose 6-phosphate <=> Sedoheptulose 7-phosphate + D-Glyceraldehyde 3-phosphate. Reaction R08575. No gene is listed for this step.
10. From the product of step 8: Sedoheptulose 1,7-bisphosphate <=> Sedoheptulose 7-phosphate. Reaction R01845. No gene is listed for this step.
11. Sedoheptulose 7-phosphate + D-Glyceraldehyde 3-phosphate <=> D-Ribose 5-phosphate + D-Xylulose 5-phosphate (R01641, EC 2.2.1.1). Catalysed by transketolase: G5S47_03835.
12. D-Ribose 5-phosphate <=> D-Ribulose 5-phosphate (R01056, EC 5.3.1.6). Catalysed by ribose 5-phosphate isomerase B: G5S47_02385, G5S47_08370.
13. From the product of step 11: D-Xylulose 5-phosphate <=> D-Ribulose 5-phosphate. D-Ribulose 5-phosphate <=> D-Xylulose 5-phosphate (R01529, EC 5.1.3.1). Catalysed by ribulose-phosphate 3-epimerase: rpe (G5S47_03670).
14. D-Ribulose 5-phosphate <=> D-Ribulose 1,5-bisphosphate. Reaction R01523. No gene is listed for this step.

[Gluconeogenesis, oxaloacetate => fructose-6P (module M00003, partly present)]
1. Oxaloacetate <=> Phosphoenolpyruvate. GTP + Oxaloacetate <=> GDP + Phosphoenolpyruvate + CO2 (R00431, EC 4.1.1.32). Catalysed by phosphoenolpyruvate carboxykinase (GTP): G5S47_03855, G5S47_07220, G5S47_07250. Alternatively: ITP + Oxaloacetate <=> IDP + Phosphoenolpyruvate + CO2 (R00726, EC 4.1.1.32). Catalysed by phosphoenolpyruvate carboxykinase (GTP): G5S47_03855, G5S47_07220, G5S47_07250.
2. Phosphoenolpyruvate <=> 2-Phospho-D-glycerate. Reaction R00658 (eno), as in step 5 of module M00002.
3. 2-Phospho-D-glycerate <=> 3-Phospho-D-glycerate. Reaction R01518 (G5S47_00725), as in step 4 of module M00002.
4. 3-Phospho-D-glycerate <=> 3-Phospho-D-glyceroyl phosphate. Reaction R01512 (G5S47_03900), as in step 3 of module M00002.
5. 3-Phospho-D-glyceroyl phosphate <=> D-Glyceraldehyde 3-phosphate. Reaction R01061 (gap), as in step 2 of module M00002.
6. D-Glyceraldehyde 3-phosphate <=> Glycerone phosphate. Reaction R01015 (G5S47_03895), as in step 1 of module M00002.
7. Glycerone phosphate + D-Glyceraldehyde 3-phosphate <=> D-Fructose 1,6-bisphosphate. Reaction R01068 (fbaA), as in step 4 of module M00001.
8. D-Fructose 1,6-bisphosphate <=> D-Fructose 6-phosphate. Reaction R00762. No gene is listed for this step.

[C5 isoprenoid biosynthesis, non-mevalonate pathway (module M00096, partly present)]
1. D-Glyceraldehyde 3-phosphate + Pyruvate <=> 1-Deoxy-D-xylulose 5-phosphate. Pyruvate + D-Glyceraldehyde 3-phosphate <=> 1-Deoxy-D-xylulose 5-phosphate + CO2 (R05636, EC 2.2.1.7). Catalysed by 1-deoxy-D-xylulose-5-phosphate synthase: dxs (G5S47_04305).
2. 1-Deoxy-D-xylulose 5-phosphate <=> 2-C-Methyl-D-erythritol 4-phosphate. 2-C-Methyl-D-erythritol 4-phosphate + NADP+ <=> 1-Deoxy-D-xylulose 5-phosphate + NADPH + H+ (R05688, EC 1.1.1.267). Catalysed by 1-deoxy-D-xylulose-5-phosphate reductoisomerase: G5S47_04480.
3. 2-C-Methyl-D-erythritol 4-phosphate <=> 4-(Cytidine 5'-diphospho)-2-C-methyl-D-erythritol. 2-C-Methyl-D-erythritol 4-phosphate + CTP <=> 4-(Cytidine 5'-diphospho)-2-C-methyl-D-erythritol + Diphosphate (R05633, EC 2.7.7.60). Catalysed by 2-C-methyl-D-erythritol 4-phosphate cytidylyltransferase: G5S47_00735.
4. 4-(Cytidine 5'-diphospho)-2-C-methyl-D-erythritol <=> 2-Phospho-4-(cytidine 5'-diphospho)-2-C-methyl-D-erythritol. 4-(Cytidine 5'-diphospho)-2-C-methyl-D-erythritol + ATP <=> 2-Phospho-4-(cytidine 5'-diphospho)-2-C-methyl-D-erythritol + ADP (R05634, EC 2.7.1.148). Catalysed by 4-diphosphocytidyl-2-C-methyl-D-erythritol kinase: G5S47_01650.
5. 2-Phospho-4-(cytidine 5'-diphospho)-2-C-methyl-D-erythritol <=> 2-C-Methyl-D-erythritol 2,4-cyclodiphosphate. 2-Phospho-4-(cytidine 5'-diphospho)-2-C-methyl-D-erythritol <=> 2-C-Methyl-D-erythritol 2,4-cyclodiphosphate + CMP (R05637, EC 4.6.1.12). Catalysed by 2-C-methyl-D-erythritol 2,4-cyclodiphosphate synthase: G5S47_00745.
6. 2-C-Methyl-D-erythritol 2,4-cyclodiphosphate <=> 1-Hydroxy-2-methyl-2-butenyl 4-diphosphate. 2-C-Methyl-D-erythritol 2,4-cyclodiphosphate + 2 Reduced ferredoxin <=> 1-Hydroxy-2-methyl-2-butenyl 4-diphosphate + H2O + 2 Oxidized ferredoxin (R08689, EC 1.17.7.1). Catalysed by (E)-4-hydroxy-3-methylbut-2-enyl-diphosphate synthase: ispG (G5S47_04465). Alternatively: 1-Hydroxy-2-methyl-2-butenyl 4-diphosphate + H2O + Oxidized flavodoxin <=> 2-C-Methyl-D-erythritol 2,4-cyclodiphosphate + Reduced flavodoxin (R10859, EC 1.17.7.3). Catalysed by (E)-4-hydroxy-3-methylbut-2-enyl-diphosphate synthase: ispG.
7. 1-Hydroxy-2-methyl-2-butenyl 4-diphosphate <=> Isopentenyl diphosphate. 1-Hydroxy-2-methyl-2-butenyl 4-diphosphate + 2 Reduced ferredoxin + 2 H+ <=> Isopentenyl diphosphate + 2 Oxidized ferredoxin + H2O (R05884, EC 1.17.7.4). Catalysed by 4-hydroxy-3-methylbut-2-en-1-yl diphosphate reductase: G5S47_05945.
8. Isopentenyl diphosphate <=> Dimethylallyl diphosphate. Reaction R01123. No gene is listed for this step.

[Heme biosynthesis, bacteria, glutamyl-tRNA => coproporphyrin III => heme (module M00926, partly present)]
1. L-Glutamyl-tRNA(Glu) <=> (S)-4-Amino-5-oxopentanoate. Reaction R04109 (G5S47_07445), as in step 2 of module M00121.
2. (S)-4-Amino-5-oxopentanoate <=> 5-Aminolevulinate. Reaction R02272 (G5S47_07475), as in step 3 of module M00121.
3. 5-Aminolevulinate <=> Porphobilinogen. Reaction R00036 (hemB), as in step 4 of module M00121.
4. Porphobilinogen <=> Hydroxymethylbilane. Reaction R00084 (hemC), as in step 5 of module M00121.
5. Hydroxymethylbilane <=> Uroporphyrinogen III. Reaction R03165 (G5S47_07465), as in step 6 of module M00121.
6. Uroporphyrinogen III <=> Coproporphyrinogen III. Reaction R03197 (hemE), as in step 7 of module M00121.
7. Coproporphyrinogen III <=> Coproporphyrin III. Coproporphyrinogen III + 3 Oxygen <=> Coproporphyrin III + 3 Hydrogen peroxide (R04178, EC 1.3.3.15). Catalysed by protoporphyrinogen/coproporphyrinogen III oxidase: G5S47_07455.
8. Coproporphyrin III <=> Fe-coproporphyrin III. Fe-coproporphyrin III + 2 H+ <=> Coproporphyrin III + Fe2+ (R11329, EC 4.99.1.9). Catalysed by protoporphyrin/coproporphyrin ferrochelatase: hemH.
9. Fe-coproporphyrin III <=> Heme. Reaction R11522. No gene is listed for this step.

[Menaquinone biosynthesis, chorismate (+ polyprenyl-PP) => menaquinol (module M00116, partly present)]
1. Chorismate <=> Isochorismate (R01717, EC 5.4.4.2). Catalysed by menaquinone-specific isochorismate synthase: G5S47_01030.
2. Isochorismate <=> 2-Succinyl-5-enolpyruvyl-6-hydroxy-3-cyclohexene-1-carboxylate. Isochorismate + 2-Oxoglutarate <=> 2-Succinyl-5-enolpyruvyl-6-hydroxy-3-cyclohexene-1-carboxylate + CO2 (R08165, EC 2.2.1.9). Catalysed by 2-succinyl-5-enolpyruvyl-6-hydroxy-3-cyclohexene-1-carboxylate synthase: menD (G5S47_01015).
3. 2-Succinyl-5-enolpyruvyl-6-hydroxy-3-cyclohexene-1-carboxylate <=> (1R,6R)-6-Hydroxy-2-succinylcyclohexa-2,4-diene-1-carboxylate. Reaction R08166. No gene is listed for this step.
4. (1R,6R)-6-Hydroxy-2-succinylcyclohexa-2,4-diene-1-carboxylate <=> 2-Succinylbenzoate. 2-Succinylbenzoate + H2O <=> (1R,6R)-6-Hydroxy-2-succinylcyclohexa-2,4-diene-1-carboxylate (R04031, EC 4.2.1.113). Catalysed by o-succinylbenzoate synthase: G5S47_01010.
5. 2-Succinylbenzoate <=> 2-Succinylbenzoyl-CoA. ATP + 2-Succinylbenzoate + CoA <=> AMP + Diphosphate + 2-Succinylbenzoyl-CoA (R04030, EC 6.2.1.26). Catalysed by o-succinylbenzoate---CoA ligase: G5S47_00995.
6. 2-Succinylbenzoyl-CoA <=> 1,4-Dihydroxy-2-naphthoyl-CoA. 2-Succinylbenzoyl-CoA <=> 1,4-Dihydroxy-2-naphthoyl-CoA + H2O (R07263, EC 4.1.3.36). Catalysed by naphthoate synthase: G5S47_01005.
7. 1,4-Dihydroxy-2-naphthoyl-CoA <=> 1,4-Dihydroxy-2-naphthoate. Reaction R07262. No gene is listed for this step.
8. 1,4-Dihydroxy-2-naphthoate + all-trans-Polyprenyl diphosphate <=> Demethylmenaquinol. all-trans-Polyprenyl diphosphate + 1,4-Dihydroxy-2-naphthoate <=> Demethylmenaquinol + Diphosphate + CO2 (R10757, EC 2.5.1.74). Catalysed by 1,4-dihydroxy-2-naphthoate polyprenyltransferase: G5S47_00990.
9. Demethylmenaquinol <=> Menaquinol. Demethylmenaquinol + S-Adenosyl-L-methionine <=> Menaquinol + S-Adenosyl-L-homocysteine (R09736, EC 2.1.1.163). Catalysed by demethylmenaquinone methyltransferase / 2-methoxy-6-polyprenyl-1,4-benzoquinol methylase: G5S47_01035.

[Methionine biosynthesis, aspartate => homoserine => methionine (module M00017, partly present)]
1. L-Aspartate <=> 4-Phospho-L-aspartate. Reaction R00480 (G5S47_07400), as in step 1 of module M00018.
2. 4-Phospho-L-aspartate <=> L-Aspartate 4-semialdehyde. Reaction R02291 (G5S47_07395), as in step 2 of module M00018.
3. L-Aspartate 4-semialdehyde <=> L-Homoserine. Reaction R01773 (G5S47_05050), as in step 3 of module M00018. Alternatively: Reaction R01775 (G5S47_05050), as in step 3 of module M00018.
4. L-Homoserine <=> O-Succinyl-L-homoserine. Reaction R01777. No gene is listed for this step.
5. O-Succinyl-L-homoserine <=> L-Cystathionine. Reaction R03260. No gene is listed for this step.
6. From the product of step 3: L-Homoserine <=> O-Phospho-L-homoserine. Reaction R01771 (G5S47_05045), as in step 4 of module M00018.
7. O-Phospho-L-homoserine <=> L-Cystathionine. Reaction R13363. No gene is listed for this step.
8. L-Cystathionine <=> L-Homocysteine. L-Cystathionine + H2O <=> L-Homocysteine + Ammonia + Pyruvate (R01286, EC 4.4.1.13). Catalysed by cysteine-S-conjugate beta-lyase: G5S47_01530, G5S47_02260.
9. L-Homocysteine <=> L-Methionine. 5-Methyltetrahydropteroyltri-L-glutamate + L-Homocysteine <=> Tetrahydropteroyltri-L-glutamate + L-Methionine (R04405, EC 2.1.1.14). Catalysed by 5-methyltetrahydropteroyltriglutamate--homocysteine methyltransferase: G5S47_02210.

[Shikimate pathway, phosphoenolpyruvate + erythrose-4P => chorismate (module M00022, partly present)]
1. Phosphoenolpyruvate + D-Erythrose 4-phosphate <=> 2-Dehydro-3-deoxy-D-arabino-heptonate 7-phosphate. Phosphoenolpyruvate + D-Erythrose 4-phosphate + H2O <=> 2-Dehydro-3-deoxy-D-arabino-heptonate 7-phosphate + Orthophosphate (R01826, EC 2.5.1.54). Catalysed by 3-deoxy-7-phosphoheptulonate synthase: G5S47_04625.
2. 2-Dehydro-3-deoxy-D-arabino-heptonate 7-phosphate <=> 3-Dehydroquinate. 2-Dehydro-3-deoxy-D-arabino-heptonate 7-phosphate <=> 3-Dehydroquinate + Orthophosphate (R03083, EC 4.2.3.4). Catalysed by shikimate kinase / 3-dehydroquinate synthase: G5S47_03570.
3. 3-Dehydroquinate <=> 3-Dehydroshikimate. 3-Dehydroquinate <=> 3-Dehydroshikimate + H2O (R03084, EC 4.2.1.10). Catalysed by 3-dehydroquinate dehydratase I: aroD (G5S47_02510).
4. 3-Dehydroshikimate <=> Shikimate. Reaction R02413. No gene is listed for this step.
5. Shikimate <=> Shikimate 3-phosphate. ATP + Shikimate <=> ADP + Shikimate 3-phosphate (R02412, EC 2.7.1.71). Catalysed by shikimate kinase: G5S47_03575; shikimate kinase / 3-dehydroquinate synthase: G5S47_03570.
6. Shikimate 3-phosphate <=> 5-O-(1-Carboxyvinyl)-3-phosphoshikimate. Phosphoenolpyruvate + Shikimate 3-phosphate <=> Orthophosphate + 5-O-(1-Carboxyvinyl)-3-phosphoshikimate (R03460, EC 2.5.1.19). Catalysed by 3-phosphoshikimate 1-carboxyvinyltransferase: aroA (G5S47_02325).
7. 5-O-(1-Carboxyvinyl)-3-phosphoshikimate <=> Chorismate. 5-O-(1-Carboxyvinyl)-3-phosphoshikimate <=> Chorismate + Orthophosphate (R01714, EC 4.2.3.5). Catalysed by chorismate synthase: aroC (G5S47_03565).

[De novo pyrimidine biosynthesis, glutamine (+ PRPP) => UMP (module M00051, partly present)]
1. L-Glutamine <=> Carbamoyl phosphate. 2 ATP + L-Glutamine + HCO3- + H2O <=> 2 ADP + Orthophosphate + L-Glutamate + Carbamoyl phosphate (R00575, EC 6.3.5.5). Catalysed by carbamoyl-phosphate synthase large subunit: carB (G5S47_03615); carbamoyl-phosphate synthase small subunit: carA (G5S47_03610).
2. Carbamoyl phosphate <=> N-Carbamoyl-L-aspartate. Carbamoyl phosphate + L-Aspartate <=> Orthophosphate + N-Carbamoyl-L-aspartate (R01397, EC 2.1.3.2). Catalysed by aspartate carbamoyltransferase catalytic subunit: G5S47_03600.
3. N-Carbamoyl-L-aspartate <=> (S)-Dihydroorotate. (S)-Dihydroorotate + H2O <=> N-Carbamoyl-L-aspartate (R01993, EC 3.5.2.3). Catalysed by dihydroorotase: G5S47_03605.
4. (S)-Dihydroorotate <=> Orotate. (S)-Dihydroorotate + Quinone <=> Orotate + Hydroquinone (R01868, EC 1.3.5.2). Catalysed by dihydroorotate dehydrogenase: G5S47_04685.
5. Orotate + 5-Phospho-alpha-D-ribose 1-diphosphate <=> Orotidine 5'-phosphate. Orotidine 5'-phosphate + Diphosphate <=> Orotate + 5-Phospho-alpha-D-ribose 1-diphosphate (R01870, EC 2.4.2.10). Catalysed by orotate phosphoribosyltransferase: G5S47_06935.
6. Orotidine 5'-phosphate <=> UMP. Orotidine 5'-phosphate <=> UMP + CO2 (R00965, EC 4.1.1.23). Catalysed by orotidine-5'-phosphate decarboxylase: pyrF (G5S47_03620).

[Tryptophan biosynthesis, chorismate => tryptophan (module M00023, partly present)]
1. Chorismate <=> Anthranilate. Reaction R00985 or R00986. No gene is listed for this step.
2. Anthranilate <=> N-(5-Phospho-D-ribosyl)anthranilate. N-(5-Phospho-D-ribosyl)anthranilate + Diphosphate <=> Anthranilate + 5-Phospho-alpha-D-ribose 1-diphosphate (R01073, EC 2.4.2.18). Catalysed by anthranilate phosphoribosyltransferase: trpD (G5S47_04645).
3. N-(5-Phospho-D-ribosyl)anthranilate <=> 1-(2-Carboxyphenylamino)-1-deoxy-D-ribulose 5-phosphate (R03509, EC 5.3.1.24). Catalysed by phosphoribosyl isomerase A: priA.
4. 1-(2-Carboxyphenylamino)-1-deoxy-D-ribulose 5-phosphate <=> Indoleglycerol phosphate. 1-(2-Carboxyphenylamino)-1-deoxy-D-ribulose 5-phosphate <=> Indoleglycerol phosphate + CO2 + H2O (R03508, EC 4.1.1.48). Catalysed by indole-3-glycerol phosphate synthase: trpC (G5S47_04045).
5. Indoleglycerol phosphate <=> L-Tryptophan. L-Serine + Indoleglycerol phosphate <=> L-Tryptophan + D-Glyceraldehyde 3-phosphate + H2O (R02722, EC 4.2.1.20). Catalysed by tryptophan synthase alpha chain: G5S47_04035; tryptophan synthase beta chain: trpB (G5S47_04040).

[Pantothenate biosynthesis, valine/L-aspartate => pantothenate (module M00119, partly present)]
1. L-Valine <=> 3-Methyl-2-oxobutanoic acid. Reaction R01214 (G5S47_02205), as in step 5 of module M00019.
2. 3-Methyl-2-oxobutanoic acid <=> 2-Dehydropantoate. Reaction R01226. No gene is listed for this step.
3. 2-Dehydropantoate <=> (R)-Pantoate. (R)-Pantoate + NADP+ <=> 2-Dehydropantoate + NADPH + H+ (R02472, EC 1.1.1.169). Catalysed by 2-dehydropantoate 2-reductase: G5S47_04715.
4. New starting compound: L-Aspartate <=> beta-Alanine. L-Aspartate <=> beta-Alanine + CO2 (R00489, EC 4.1.1.11). Catalysed by aspartate 1-decarboxylase: G5S47_01240.
5. (R)-Pantoate + beta-Alanine <=> Pantothenate. ATP + (R)-Pantoate + beta-Alanine <=> AMP + Diphosphate + Pantothenate (R02473, EC 6.3.2.1). Catalysed by pantoate--beta-alanine ligase: G5S47_01235.

[Pyrimidine deoxyribonucleotide biosynthesis, UDP => dTTP (module M00938, partly present)]
1. UDP <=> dUDP. Reaction R02018 (nrdE, nrdF), as in step 7 of module M00053.
2. dUDP <=> dUTP. Reaction R02331 (ndk), as in step 8 of module M00053.
3. dUTP <=> dUMP. Reaction R02100. No gene is listed for this step.
4. dUMP <=> dTMP. dUMP + 5,10-Methylenetetrahydrofolate <=> Dihydrofolate + dTMP (R02101, EC 2.1.1.45). Catalysed by thymidylate synthase: G5S47_02055.
5. dTMP <=> dTDP. Reaction R02094. No gene is listed for this step.
6. dTDP <=> dTTP. ATP + dTDP <=> ADP + dTTP (R02093, EC 2.7.4.6). Catalysed by nucleoside-diphosphate kinase: ndk.

[Adenine ribonucleotide degradation, AMP => Urate (module M00958, partly present)]
1. AMP <=> IMP. Reaction R00181. No gene is listed for this step.
2. IMP <=> Inosine. IMP + H2O <=> Inosine + Orthophosphate (R01126, EC 3.1.3.5). Catalysed by 5'-nucleotidase: G5S47_06230; 5'-nucleotidase: G5S47_06930.
3. From the substrate of step 1: AMP <=> Adenosine. AMP + H2O <=> Adenosine + Orthophosphate (R00183, EC 3.1.3.5). Catalysed by 5'-nucleotidase: G5S47_06230; 5'-nucleotidase: G5S47_06930.
4. Adenosine <=> Inosine. Adenosine + H2O <=> Inosine + Ammonia (R01560, EC 3.5.4.4). Catalysed by adenosine deaminase: add (G5S47_05070), G5S47_06865; purine-nucleoside/S-methyl-5'-thioadenosine phosphorylase / adenosine deaminase: G5S47_02810.
5. Inosine <=> Hypoxanthine. Inosine + Orthophosphate <=> Hypoxanthine + alpha-D-Ribose 1-phosphate (R01863, EC 2.4.2.1). Catalysed by purine-nucleoside phosphorylase: G5S47_01335; purine-nucleoside/S-methyl-5'-thioadenosine phosphorylase / adenosine deaminase: G5S47_02810.
6. Hypoxanthine <=> Xanthine. Reaction R01768 or R01769. No gene is listed for this step.
7. Xanthine <=> Urate. Reaction R02103 or R02107. No gene is listed for this step.

[Phenylalanine biosynthesis, chorismate => phenylpyruvate => phenylalanine (module M00024, partly present)]
1. Chorismate <=> Prephenate (R01715, EC 5.4.99.5). Catalysed by chorismate mutase: G5S47_05190.
2. Prephenate <=> Phenylpyruvate. Prephenate <=> Phenylpyruvate + H2O + CO2 (R01373, EC 4.2.1.51). Catalysed by prephenate dehydratase: pheA (G5S47_07895).
3. Phenylpyruvate <=> L-Phenylalanine. L-Phenylalanine + 2-Oxoglutarate <=> Phenylpyruvate + L-Glutamate (R00694, EC 2.6.1.1, 2.6.1.9). Catalysed by aspartate aminotransferase: G5S47_06855; histidinol-phosphate aminotransferase: G5S47_02855.

[Tyrosine biosynthesis, chorismate => HPP => tyrosine (module M00025, partly present)]
1. Chorismate <=> Prephenate. Reaction R01715 (G5S47_05190), as in step 1 of module M00024.
2. Prephenate <=> 3-(4-Hydroxyphenyl)pyruvate. Prephenate + NAD+ <=> 3-(4-Hydroxyphenyl)pyruvate + CO2 + NADH + H+ (R01728, EC 1.3.1.12). Catalysed by prephenate dehydrogenase: G5S47_03805.
3. 3-(4-Hydroxyphenyl)pyruvate <=> L-Tyrosine. L-Tyrosine + 2-Oxoglutarate <=> 3-(4-Hydroxyphenyl)pyruvate + L-Glutamate (R00734, EC 2.6.1.1, 2.6.1.9). Catalysed by aspartate aminotransferase: G5S47_06855; histidinol-phosphate aminotransferase: G5S47_02855.

[C10-C20 isoprenoid biosynthesis, bacteria (module M00364, partly present)]
1. Dimethylallyl diphosphate + Isopentenyl diphosphate <=> Geranyl diphosphate. Dimethylallyl diphosphate + Isopentenyl diphosphate <=> Diphosphate + Geranyl diphosphate (R01658, EC 2.5.1.1). Catalysed by geranylgeranyl diphosphate synthase, type I: G5S47_04610.
2. Geranyl diphosphate + Isopentenyl diphosphate <=> trans,trans-Farnesyl diphosphate. Geranyl diphosphate + Isopentenyl diphosphate <=> Diphosphate + trans,trans-Farnesyl diphosphate (R02003, EC 2.5.1.10). Catalysed by geranylgeranyl diphosphate synthase, type I: G5S47_04610.
3. trans,trans-Farnesyl diphosphate + Isopentenyl diphosphate <=> Geranylgeranyl diphosphate. trans,trans-Farnesyl diphosphate + Isopentenyl diphosphate <=> Diphosphate + Geranylgeranyl diphosphate (R02061, EC 2.5.1.29). Catalysed by geranylgeranyl diphosphate synthase, type I: G5S47_04610.

[Methionine degradation (module M00035, partly present)]
1. L-Methionine <=> S-Adenosyl-L-methionine. Orthophosphate + Diphosphate + S-Adenosyl-L-methionine <=> ATP + L-Methionine + H2O (R00177, EC 2.5.1.6). Catalysed by S-adenosylmethionine synthetase: G5S47_03645, G5S47_05405.
2. S-Adenosyl-L-methionine <=> S-Adenosyl-L-homocysteine. S-Adenosyl-L-methionine + DNA cytosine <=> S-Adenosyl-L-homocysteine + 5-Methylcytosine in DNA (R04858, EC 2.1.1.37). Catalysed by DNA (cytosine-5)-methyltransferase 1: G5S47_05415.
